A KEGG organism pathway
Organism: Bacillus velezensis TrigoCor1448 (Prokaryotes > Bacteria > Bacilli > Bacillus)
Projected from a reference pathway through KEGG orthologs, so not all of it need apply to this organism.

[Reactions]
  Benzoyl phosphate => Benzoate. Benzoyl phosphate + H2O <=> Benzoate + Orthophosphate (R01421, EC 3.6.1.7). Catalysed by acylphosphatase: AJ82_04380.
  4-Hydroxy-3-methoxy-benzaldehyde => Vanillate. 4-Hydroxy-3-methoxy-benzaldehyde + NAD+ + H2O <=> Vanillate + NADH + H+ (R05699, EC 1.2.1.67). Catalysed by vanillin dehydrogenase: AJ82_04210.
  Parathion => Paraoxon. Parathion + [Reduced NADPH---hemoprotein reductase] + Oxygen <=> Paraoxon + [Oxidized NADPH---hemoprotein reductase] + Sulfur + H2O (R05259, EC 1.14.14.1). Catalysed by cytochrome P450 / NADPH-cytochrome P450 reductase: AJ82_04120, AJ82_13700.
  Phenol => 4-Hydroxybenzoate. 4-Hydroxybenzoate <=> Phenol + CO2 (R01238, EC 4.1.1.61). Catalysed by vanillate/4-hydroxybenzoate decarboxylase subunit C: AJ82_02085; flavin prenyltransferase: AJ82_02080; vanillate/4-hydroxybenzoate decarboxylase subunit D: AJ82_02090.
  3-Hydroxy-5-oxohexanoate => 3-Hydroxy-5-oxohexanoyl-CoA. 3-Hydroxy-5-oxohexanoate + Acetyl-CoA <=> 3-Hydroxy-5-oxohexanoyl-CoA + Acetate (R07832, EC 2.8.3.8). Catalysed by acetate CoA/acetoacetate CoA-transferase alpha subunit: AJ82_11100; acetate CoA/acetoacetate CoA-transferase beta subunit: AJ82_11095.

The pathway described above: Aminobenzoate degradation - Bacillus velezensis TrigoCor1448
KEGG pathway bamt00627
Class: Metabolism > Xenobiotics biodegradation and metabolism
